One subsystem of 1522.0 (lanl/friendlyNets), a genome-scale metabolic model of [Clostridium] innocuum: 17 reactions and 7 genes.
The model file names no subsystems; reactions are grouped by the subsystem or pathway that their identifiers have in BiGG, VMH, KEGG or MetaCyc, so a group may be only a fragment of its pathway.

reaction | equation | compartment | EC | gene rule | PMID
ATP:cob(I)yrinic acid-a,c-diamide Cobeta-adenosyltransferase | Cob(I)yrinate diamide + ATP + H+ -> Triphosphate + Adenosyl cobyrinate diamide | cytosol | 2.5.1.17 | QQR25031.1 | -
5-aminolevulinate hydro-lyase (adding 5-aminolevulinate and cyclizing; porphobilinogen-forming) | 2 5-Aminolevulinate -> 2 H2O + H+ + Porphobilinogen | cytosol | 4.2.1.24 | QQR26632.1 | -
porphobilinogen:(4-[2-carboxyethyl]-3-[carboxymethyl]pyrrol-2-yl)methyltransferase (hydrolysing) | 4 Porphobilinogen + H2O -> Hydroxymethylbilane + 4 NH3 | cytosol | 2.5.1.61, 4.3.1.8 | QQR26634.1 | -
Hydroxymethylbilane hydro-lyase(cyclizing) | Hydroxymethylbilane -> H2O + UroporphyrinogenIII | cytosol | 4.2.1.75 | - | -
S-Adenosyl-L-methionine:uroporphyrin-III C-methyltransferase | Precorrin 2 + NAD <-> Sirohydrochlorin + NADH + 2 H+ | cytosol | 1.3.1.76 | QQR26630.1 | -
S-Adenosyl-L-methionine:uroporphyrin-III C-methyltransferase | Sirohydrochlorin + Fe2+ -> 2 H+ + Siroheme | cytosol | 4.99.1.4 | - | -
(S)-4-Amino-5-oxopentanoate 4,5-aminomutase | 5-Aminolevulinate <-> L-Glutamate1-semialdehyde | cytosol | 5.4.3.8 | QQR26631.1 | -
L-glutamate-semialdehyde: NADP+ oxidoreductase(L-glutamyl-tRNA(Glu)-forming) | NADPH + H+ + L-Glutamyl-tRNA-Glu <-> NADP + L-Glutamate1-semialdehyde + tRNA-Glu | cytosol | 1.2.1.70 | QQR26635.1 | -
L-Glutamate:tRNA(Glu) ligase (AMP-forming) | tRNA-Glu + ATP + L-Glutamate -> L-Glutamyl-tRNA-Glu + PPi + AMP + H+ | cytosol | 6.1.1.17, 6.1.1.24 | QQR25398.1 or QQR25398.1 | -
ATP:cobinamide Cobeta-adenosyltransferase | Cobinamide + ATP + H+ -> Adenosyl cobinamide + Triphosphate | cytosol | 2.5.1.17 | QQR25031.1 | -
Adenosyl cobinamide kinase | ATP + Adenosyl cobinamide -> Adenosyl cobinamide phosphate + ADP + H+ | cytosol | 2.7.1.156 | - | -
Adenosyl cobinamide phosphate guanyltransferase | GTP + Adenosyl cobinamide phosphate -> Adenosylcobinamide-GDP + PPi + H+ | cytosol | 2.7.7.62 | - | -
Adenosylcobalamin 5'-phosphate synthase | alpha-Ribazole + Adenosylcobinamide-GDP -> H+ + GMP + Calomide | cytosol | 2.7.8.26 | - | -
ATP:cob(I)alamin Co-beta-adenosyltransferase | ATP + Cbl -> Calomide + Triphosphate | cytosol | 2.5.1.17 | QQR25031.1 | -
Nicotinate-nucleotide:dimethylbenzimidazole phospho-D-ribosyltransferase | Nicotinate ribonucleotide + Dimethylbenzimidazole -> H+ + Niacin + alpha-Ribazole 5'-phosphate | cytosol | 2.4.2.21 | - | -
alpha-ribazole 5-phosphate phosphatase | alpha-Ribazole 5'-phosphate + H2O -> alpha-Ribazole + Phosphate | cytosol | 3.1.3.73 | - | -
7(1)-hydroxychlorophyll-a:NAD+ oxidoreductase | NAD + 7(1)-Hydroxychlorophyll a -> NADH + H+ + Chlorophyll b | cytosol | 1.1.1.294 | - | -

Subsystem: Porphyrin and chlorophyll metabolism